Metabolic pathways - Serinus canaria (common canary) (part 2 of 13)
KEGG pathway scan01100
Organism: Serinus canaria (common canary) (Eukaryotes > Animals > Birds > Passeriformes)
Derived from the reference map by orthology, which does not show that the pathway is active here.

Pentose phosphate pathway (Pentose phosphate cycle) (module M00004, complete in this genome)
Step 5: From the product of step 3: D-Ribulose 5-phosphate <=> D-Ribose 5-phosphate. D-Ribose 5-phosphate <=> D-Ribulose 5-phosphate (R01056, EC 5.3.1.6). Catalysed by ribose 5-phosphate isomerase A: RPIA (103823460).
Step 6: D-Ribose 5-phosphate + D-Xylulose 5-phosphate <=> Sedoheptulose 7-phosphate + D-Glyceraldehyde 3-phosphate. Sedoheptulose 7-phosphate + D-Glyceraldehyde 3-phosphate <=> D-Ribose 5-phosphate + D-Xylulose 5-phosphate (R01641, EC 2.2.1.1). Catalysed by transketolase: TKT (103816991).
Step 7: Sedoheptulose 7-phosphate + D-Glyceraldehyde 3-phosphate <=> D-Erythrose 4-phosphate + D-Fructose 6-phosphate (R08575, EC 2.2.1.2). Catalysed by transaldolase: TALDO1 (103822160).
Step 8: D-Erythrose 4-phosphate + D-Xylulose 5-phosphate <=> D-Fructose 6-phosphate + D-Glyceraldehyde 3-phosphate. D-Fructose 6-phosphate + D-Glyceraldehyde 3-phosphate <=> D-Erythrose 4-phosphate + D-Xylulose 5-phosphate (R01067, EC 2.2.1.1). Catalysed by transketolase: TKT.
Step 9: D-Fructose 6-phosphate <=> alpha-D-Glucose 6-phosphate. alpha-D-Glucose 6-phosphate <=> D-Fructose 6-phosphate (R13199, EC 5.3.1.9). Catalysed by glucose-6-phosphate isomerase: GPI (103821187).
Step 10: alpha-D-Glucose 6-phosphate <=> beta-D-Glucose 6-phosphate (R02739, EC 5.3.1.9). Catalysed by glucose-6-phosphate isomerase: GPI.

Glycolysis (Embden-Meyerhof pathway), glucose => pyruvate (module M00001, complete in this genome)
Step 1: alpha-D-Glucose <=> alpha-D-Glucose 6-phosphate. ATP + alpha-D-Glucose <=> ADP + alpha-D-Glucose 6-phosphate (R01786, EC 2.7.1.1, 2.7.1.2). Catalysed by hexokinase: HK3 (103817507), 103822724, HKDC1 (103823724), HK1 (103823725); glucokinase: GCK (108963196). Alternatively: alpha-D-Glucose + ADP <=> alpha-D-Glucose 6-phosphate + AMP (R09085, EC 2.7.1.147). Catalysed by ADP-dependent glucokinase: ADPGK (103816150).
Step 2: alpha-D-Glucose 6-phosphate <=> D-Fructose 6-phosphate. Reaction R13199 (GPI), as in step 9 of module M00004.
Step 3: D-Fructose 6-phosphate <=> D-Fructose 1,6-bisphosphate. ATP + D-Fructose 6-phosphate <=> ADP + D-Fructose 1,6-bisphosphate (R00756, EC 2.7.1.11). Catalysed by 6-phosphofructokinase 1: PFKP (103812734), PFKL (103815490).
Step 4: D-Fructose 1,6-bisphosphate <=> Glycerone phosphate + D-Glyceraldehyde 3-phosphate (R01068, EC 4.1.2.13). Catalysed by fructose-bisphosphate aldolase, class I: ALDOC (103820123), ALDOB (103821445).
Step 5: Glycerone phosphate <=> D-Glyceraldehyde 3-phosphate. D-Glyceraldehyde 3-phosphate <=> Glycerone phosphate (R01015, EC 5.3.1.1). Catalysed by triosephosphate isomerase (TIM): TPI1 (103827144).
Step 6: D-Glyceraldehyde 3-phosphate <=> 3-Phospho-D-glyceroyl phosphate. D-Glyceraldehyde 3-phosphate + Orthophosphate + NAD+ <=> 3-Phospho-D-glyceroyl phosphate + NADH + H+ (R01061, EC 1.2.1.12). Catalysed by glyceraldehyde 3-phosphate dehydrogenase (phosphorylating): GAPDH (103827158).
Step 7: 3-Phospho-D-glyceroyl phosphate <=> 3-Phospho-D-glycerate. ATP + 3-Phospho-D-glycerate <=> ADP + 3-Phospho-D-glyceroyl phosphate (R01512, EC 2.7.2.3). Catalysed by phosphoglycerate kinase: PGK1 (103816345).
Step 8: 3-Phospho-D-glycerate <=> 2-Phospho-D-glycerate. 2-Phospho-D-glycerate <=> 3-Phospho-D-glycerate (R01518, EC 5.4.2.11). Catalysed by 2,3-bisphosphoglycerate-dependent phosphoglycerate mutase: PGAM1 (103813881); bisphosphoglycerate/phosphoglycerate mutase: BPGM (103820477).
Step 9: 2-Phospho-D-glycerate <=> Phosphoenolpyruvate. 2-Phospho-D-glycerate <=> Phosphoenolpyruvate + H2O (R00658, EC 4.2.1.11). Catalysed by enolase 1/2/3: ENO1 (103820786), ENO2 (103827161); enolase 4: ENO4 (103814119).
Step 10: Phosphoenolpyruvate <=> Pyruvate. ATP + Pyruvate <=> ADP + Phosphoenolpyruvate (R00200, EC 2.7.1.40). Catalysed by pyruvate kinase: PKM (103815943).

GPI-anchor biosynthesis, core oligosaccharide (module M00065, complete in this genome)
Step 1: 1-Phosphatidyl-D-myo-inositol <=> (GlcNAc)1 (Ino-P)1. UDP-N-acetyl-D-glucosamine + 1-Phosphatidyl-D-myo-inositol <=> UDP + G00143 (R05916, EC 2.4.1.198). Catalysed by phosphatidylinositol N-acetylglucosaminyltransferase subunit A: PIGA (103815915); phosphatidylinositol N-acetylglucosaminyltransferase subunit H: PIGH (103826956); phosphatidylinositol N-acetylglucosaminyltransferase subunit C: PIGC (103823385); phosphatidylinositol N-acetylglucosaminyltransferase subunit Q: PIGQ (103817785); phosphatidylinositol N-acetylglucosaminyltransferase subunit P: PIGP (103815733); dolichol phosphate-mannose biosynthesis regulatory protein: DPM2 (103819160); phosphatidylinositol N-acetylglucosaminyltransferase subunit Y: PIGY (103826050).
Step 2: (GlcNAc)1 (Ino-P)1 <=> (GlcN)1 (Ino-P)1. G00143 + H2O <=> G00144 + Acetate (R05917, EC 3.5.1.89). Catalysed by N-acetylglucosaminylphosphatidylinositol deacetylase: PIGL (103820311).
Step 3: (GlcN)1 (Ino-P)1 <=> (GlcN)1 (Ino(acyl)-P)1. G00144 + Palmitoyl-CoA <=> G00145 + CoA (R05918, EC 2.3.-.-). Catalysed by glucosaminylphosphatidylinositol acyltransferase: PIGW (103820183).
Step 4: (GlcN)1 (Ino(acyl)-P)1 <=> (GlcN)1 (Ino(acyl)-P)1 (Man)1. Dolichyl phosphate D-mannose + G00145 <=> Dolichyl phosphate + G00146 (R05919, EC 2.4.1.-). Catalysed by GPI mannosyltransferase 1 subunit M: PIGM (103818576); GPI mannosyltransferase 1 subunit X: PIGX (103815686).
Step 5: (GlcN)1 (Ino(acyl)-P)1 (Man)1 <=> (GlcN)1 (Ino(acyl)-P)1 (Man)2. G00146 + Dolichyl phosphate D-mannose <=> G13128 + Dolichyl phosphate (R12350, EC 2.4.1.-). Catalysed by GPI mannosyltransferase 2: PIGV (103823589).
Step 6: (GlcN)1 (Ino(acyl)-P)1 (Man)2 <=> (GlcN)1 (Ino(acyl)-P)1 (Man)2 (EtN)1 (P)1. G13128 + Phosphatidylethanolamine <=> G00148 + 1,2-Diacyl-sn-glycerol (R12351, EC 2.7.-.-). Catalysed by GPI ethanolamine phosphate transferase 1: PIGN (103819675).
Step 7: (GlcN)1 (Ino(acyl)-P)1 (Man)2 (EtN)1 (P)1 <=> (GlcN)1 (Ino(acyl)-P)1 (Man)3 (EtN)1 (P)1. Dolichyl phosphate D-mannose + G00148 <=> Dolichyl phosphate + G00149 (R05922, EC 2.4.1.-). Catalysed by GPI mannosyltransferase 3: PIGB (103815991).
Step 8: (GlcN)1 (Ino(acyl)-P)1 (Man)3 (EtN)1 (P)1 <=> (GlcN)1 (Ino(acyl)-P)1 (Man)3 (EtN)2 (P)2. Phosphatidylethanolamine + G00149 <=> 1,2-Diacyl-sn-glycerol + G13044 (R08107, EC 2.7.-.-). Catalysed by GPI ethanolamine phosphate transferase 2/3 subunit F: PIGF (103817178); GPI ethanolamine phosphate transferase 3 subunit O: PIGO (103822933).
Step 9: (GlcN)1 (Ino(acyl)-P)1 (Man)3 (EtN)2 (P)2 <=> (GlcN)1 (Ino(acyl)-P)1 (Man)3 (EtN)3 (P)3. Phosphatidylethanolamine + G13044 <=> 1,2-Diacyl-sn-glycerol + G13152 (R12702, EC 2.7.-.-). Catalysed by GPI ethanolamine phosphate transferase 2/3 subunit F: PIGF; ethanolamine phosphate transferase 2 subunit G: PIGG (103821222).

Gluconeogenesis, oxaloacetate => fructose-6P (module M00003, complete in this genome)
Step 1: Oxaloacetate <=> Phosphoenolpyruvate. GTP + Oxaloacetate <=> GDP + Phosphoenolpyruvate + CO2 (R00431, EC 4.1.1.32). Catalysed by phosphoenolpyruvate carboxykinase (GTP): PCK1 (103818749). Alternatively: ITP + Oxaloacetate <=> IDP + Phosphoenolpyruvate + CO2 (R00726, EC 4.1.1.32). Catalysed by phosphoenolpyruvate carboxykinase (GTP): PCK1.
Step 2: Phosphoenolpyruvate <=> 2-Phospho-D-glycerate. Reaction R00658 (ENO1, ENO2, ENO4), as in step 9 of module M00001.
Step 3: 2-Phospho-D-glycerate <=> 3-Phospho-D-glycerate. Reaction R01518 (PGAM1, BPGM), as in step 8 of module M00001.
Step 4: 3-Phospho-D-glycerate <=> 3-Phospho-D-glyceroyl phosphate. Reaction R01512 (PGK1), as in step 7 of module M00001.
Step 5: 3-Phospho-D-glyceroyl phosphate <=> D-Glyceraldehyde 3-phosphate. Reaction R01061 (GAPDH), as in step 6 of module M00001.
Step 6: D-Glyceraldehyde 3-phosphate <=> Glycerone phosphate. Reaction R01015 (TPI1), as in step 5 of module M00001.
Step 7: Glycerone phosphate + D-Glyceraldehyde 3-phosphate <=> D-Fructose 1,6-bisphosphate. Reaction R01068 (ALDOC, ALDOB), as in step 4 of module M00001.
Step 8: D-Fructose 1,6-bisphosphate <=> D-Fructose 6-phosphate. D-Fructose 1,6-bisphosphate + H2O <=> D-Fructose 6-phosphate + Orthophosphate (R00762, EC 3.1.3.11). Catalysed by fructose-1,6-bisphosphatase I: FBP1 (103822944), FBP2 (103822945).

N-glycan biosynthesis, complex type (module M00075, complete in this genome)
Step 1: (GlcNAc)3 (Man)5 (Asn)1 <=> (GlcNAc)3 (Man)3 (Asn)1. G00013 + 2 H2O <=> G00014 + 2 alpha-D-Mannose (R05984, EC 3.2.1.114). Catalysed by alpha-mannosidase II: MAN2A2 (103816135), MAN2A1 (103824196).
Step 2: (GlcNAc)3 (Man)3 (Asn)1 <=> (GlcNAc)4 (Man)3 (Asn)1. UDP-N-acetyl-D-glucosamine + G00014 <=> UDP + G00015 (R05985, EC 2.4.1.143). Catalysed by alpha-1,6-mannosyl-glycoprotein beta-1,2-N-acetylglucosaminyltransferase: MGAT2 (115485398).
Step 3: (GlcNAc)4 (Man)3 (Asn)1 <=> (GlcNAc)5 (Man)3 (Asn)1. UDP-N-acetyl-D-glucosamine + G00015 <=> UDP + G00019 (R05986, EC 2.4.1.144). Catalysed by beta-1,4-mannosyl-glycoprotein beta-1,4-N-acetylglucosaminyltransferase: MGAT3 (103813273).
Step 4: From the product of step 2: (GlcNAc)4 (Man)3 (Asn)1 <=> (GlcNAc)5 (Man)3 (Asn)1. UDP-N-acetyl-D-glucosamine + G00015 <=> UDP + G00020 (R05987, EC 2.4.1.145). Catalysed by alpha-1,3-mannosylglycoprotein beta-1,4-N-acetylglucosaminyltransferase A/B: MGAT4A (103812346), MGAT4B (103817293), MGAT4D (103822541).
Step 5: (GlcNAc)5 (Man)3 (Asn)1 <=> (GlcNAc)6 (Man)3 (Asn)1. UDP-N-acetyl-D-glucosamine + G00020 <=> UDP + G00021 (R05991, EC 2.4.1.155). Catalysed by alpha-1,3(6)-mannosylglycoprotein beta-1,6-N-acetyl-glucosaminyltransferase: MGAT5 (103814283); mannosyl alpha-1,6-glycoprotein beta-1,6-N-acetyl-glucosaminyltransferase, isozyme B: MGAT5B (103820008).
Step 6: (GlcNAc)6 (Man)3 (Asn)1 <=> (GlcNAc)7 (Man)3 (Asn)1. UDP-N-acetyl-D-glucosamine + G00021 <=> UDP + G00022 (R05992, EC 2.4.1.201). Catalysed by alpha-1,3-mannosylglycoprotein beta-1,4-N-acetylglucosaminyltransferase C: MGAT4C (103813418), 103822368.
Step 7: From the product of step 2: (GlcNAc)4 (Man)3 (Asn)1 <=> Core fucose. GDP-L-fucose + G00015 <=> GDP + Core fucose (R05988, EC 2.4.1.68). Catalysed by glycoprotein 6-alpha-L-fucosyltransferase: FUT8 (103826707).
Step 8: Core fucose <=> (Gal)2 (GlcNAc)4 (LFuc)1 (Man)3 (Asn)1. 2 UDP-D-galactose + Core fucose <=> 2 UDP + G00017 (R05989, EC 2.4.1.38). Catalysed by beta-1,4-galactosyltransferase 1: B4GALT1 (103821842); beta-1,4-galactosyltransferase 2: B4GALT2 (103815164); beta-1,4-galactosyltransferase 3: 103827099.
Step 9: (Gal)2 (GlcNAc)4 (LFuc)1 (Man)3 (Asn)1 <=> DS 3. 2 CMP-N-acetylneuraminate + G00017 <=> 2 CMP + DS 3 (R05990, EC 2.4.3.1). Catalysed by beta-galactoside alpha-2,6-sialyltransferase (sialyltransferase 1): ST6GAL1 (103815542).

Adenine ribonucleotide degradation, AMP => Urate (module M00958, complete in this genome)
Step 1: AMP <=> IMP. AMP + H2O <=> IMP + Ammonia (R00181, EC 3.5.4.6). Catalysed by AMP deaminase: AMPD1 (103822327), AMPD2 (103822425), AMPD3 (103826803).
Step 2: IMP <=> Inosine. IMP + H2O <=> Inosine + Orthophosphate (R01126, EC 3.1.3.5). Catalysed by 5'-nucleotidase: NT5C2 (103813849), NT5M (103817843), NT5C (103819841), NT5C1B (103820752), 103822721, NT5C1A (103823558), 103826746; 5'-nucleotidase: NT5E (103822426).
Step 3: From the substrate of step 1: AMP <=> Adenosine. AMP + H2O <=> Adenosine + Orthophosphate (R00183, EC 3.1.3.5). Catalysed by 5'-nucleotidase: NT5C2, NT5M, NT5C, NT5C1B, 103822721, NT5C1A, 103826746; 5'-nucleotidase: NT5E.
Step 4: Adenosine <=> Inosine. Adenosine + H2O <=> Inosine + Ammonia (R01560, EC 3.5.4.4). Catalysed by adenosine deaminase: ADA (103818803); purine-nucleoside/S-methyl-5'-thioadenosine phosphorylase / adenosine deaminase: LACC1 (103812580); adenosine deaminase CECR1: ADA2 (103820464).
Step 5: Inosine <=> Hypoxanthine. Inosine + Orthophosphate <=> Hypoxanthine + alpha-D-Ribose 1-phosphate (R01863, EC 2.4.2.1). Catalysed by purine-nucleoside phosphorylase: PNP (103816832), PNP (115484136); purine-nucleoside/S-methyl-5'-thioadenosine phosphorylase / adenosine deaminase: LACC1.
Step 6: Hypoxanthine <=> Xanthine. Hypoxanthine + NAD+ + H2O <=> Xanthine + NADH + H+ (R01768, EC 1.17.1.4). Catalysed by xanthine dehydrogenase/oxidase: XDH (103821303). Alternatively: Hypoxanthine + Oxygen + H2O <=> Xanthine + Hydrogen peroxide (R01769, EC 1.17.3.2). Catalysed by xanthine dehydrogenase/oxidase: XDH.
Step 7: Xanthine <=> Urate. Xanthine + NAD+ + H2O <=> Urate + NADH + H+ (R02103, EC 1.17.1.4). Catalysed by xanthine dehydrogenase/oxidase: XDH. Alternatively: Xanthine + H2O + Oxygen <=> Urate + Hydrogen peroxide (R02107, EC 1.17.3.2). Catalysed by xanthine dehydrogenase/oxidase: XDH.

Deoxyribonucleotide biosynthesis, ADP/GDP/CDP/UDP => dATP/dGTP/dCTP/dUTP (module M00053, complete in this genome)
Step 1: ADP <=> dADP. dADP + Thioredoxin disulfide + H2O <=> Thioredoxin + ADP (R02017, EC 1.17.4.1). Catalysed by ribonucleoside-diphosphate reductase subunit M1: RRM1 (103823822); ribonucleoside-diphosphate reductase subunit M2: RRM2B (103813925), RRM2 (103820481).
Step 2: dADP <=> dATP. ATP + dADP <=> ADP + dATP (R01137, EC 2.7.4.6). Catalysed by nucleoside-diphosphate kinase: NME4 (103817936), NME3 (103817952), 103819810, 103819811, NME6 (103822490), NME7 (103827072); adenylate/nucleoside-diphosphate kinase: AK9 (103822207).
Step 3: New starting compound: GDP <=> dGDP. dGDP + Thioredoxin disulfide + H2O <=> GDP + Thioredoxin (R02019, EC 1.17.4.1). Catalysed by ribonucleoside-diphosphate reductase subunit M1: RRM1; ribonucleoside-diphosphate reductase subunit M2: RRM2B, RRM2.
Step 4: dGDP <=> dGTP. ATP + dGDP <=> ADP + dGTP (R01857, EC 2.7.4.6). Catalysed by nucleoside-diphosphate kinase: NME4, NME3, 103819810, 103819811, NME6, NME7; adenylate/nucleoside-diphosphate kinase: AK9.
Step 5: New starting compound: CDP <=> dCDP. dCDP + Thioredoxin disulfide + H2O <=> Thioredoxin + CDP (R02024, EC 1.17.4.1). Catalysed by ribonucleoside-diphosphate reductase subunit M1: RRM1; ribonucleoside-diphosphate reductase subunit M2: RRM2B, RRM2.
Step 6: dCDP <=> dCTP. ATP + dCDP <=> ADP + dCTP (R02326, EC 2.7.4.6). Catalysed by nucleoside-diphosphate kinase: NME4, NME3, 103819810, 103819811, NME6, NME7; adenylate/nucleoside-diphosphate kinase: AK9.
Step 7: New starting compound: UDP <=> dUDP. dUDP + Thioredoxin disulfide + H2O <=> Thioredoxin + UDP (R02018, EC 1.17.4.1). Catalysed by ribonucleoside-diphosphate reductase subunit M1: RRM1; ribonucleoside-diphosphate reductase subunit M2: RRM2B, RRM2.
Step 8: dUDP <=> dUTP. ATP + dUDP <=> ADP + dUTP (R02331, EC 2.7.4.6). Catalysed by nucleoside-diphosphate kinase: NME4, NME3, 103819810, 103819811, NME6, NME7; adenylate/nucleoside-diphosphate kinase: AK9.

Glucuronate pathway (uronate pathway) (module M00014, complete in this genome)
Step 1: UDP-glucose <=> UDP-glucuronate. UDP-glucose + H2O + 2 NAD+ <=> UDP-glucuronate + 2 NADH + 2 H+ (R00286, EC 1.1.1.22). Catalysed by UDPglucose 6-dehydrogenase: UGDH (103824825).
Step 2: UDP-glucuronate <=> beta-D-Glucuronoside. UDP-glucuronate + ROH <=> UDP + beta-D-Glucuronoside (R01383, EC 2.4.1.17). Catalysed by glucuronosyltransferase: 103814601, 103814779, 103814784, 103825838, 103825989, 108961734.
Step 3: beta-D-Glucuronoside <=> D-Glucuronate. H2O + beta-D-Glucuronoside <=> D-Glucuronate + Alcohol (R01478, EC 3.2.1.31). Catalysed by beta-glucuronidase: GUSB (103820271); klotho: KL (103812556).
Step 4: D-Glucuronate <=> L-Gulonate. L-Gulonate + NADP+ <=> D-Glucuronate + NADPH + H+ (R01481, EC 1.1.1.2). Catalysed by alcohol dehydrogenase (NADP+): AKR1A1 (103814983).
Step 5: L-Gulonate <=> 3-Dehydro-L-gulonate. L-Gulonate + NAD+ <=> 3-Dehydro-L-gulonate + NADH + H+ (R02640, EC 1.1.1.45). Catalysed by L-gulonate 3-dehydrogenase: CRYL1 (103827309).
Step 6: 3-Dehydro-L-gulonate <=> L-Xylulose. Reaction R01905. No gene is listed for this step.
Step 7: L-Xylulose <=> Xylitol. Xylitol + NADP+ <=> L-Xylulose + NADPH + H+ (R01904, EC 1.1.1.10). Catalysed by L-xylulose reductase: DCXR (103819727).
Step 8: Xylitol <=> D-Xylulose. Xylitol + NAD+ <=> D-Xylulose + NADH + H+ (R01896, EC 1.1.1.14). Catalysed by L-iditol 2-dehydrogenase: SORD (103816153).
Step 9: D-Xylulose <=> D-Xylulose 5-phosphate. ATP + D-Xylulose <=> ADP + D-Xylulose 5-phosphate (R01639, EC 2.7.1.17). Catalysed by xylulokinase: XYLB (103813059).

Heparan sulfate degradation (module M00078, complete in this genome)
Step 1: Heparan sulfate <=> (GlcA)2 (GlcN)1 (GlcNAc)1 (LIdoA)1 (S)4. Heparan sulfate + H2O <=> Heparan sulfate + G13034 (R07811, EC 3.2.1.166, 3.2.1.-). Catalysed by heparanase: HPSE (103826088); heparanase 2: HPSE2 (103814162).
Step 2: (GlcA)2 (GlcN)1 (GlcNAc)1 (LIdoA)1 (S)4 <=> (GlcA)2 (GlcN)1 (GlcNAc)1 (LIdoA)1 (S)3. G13034 + H2O <=> G13035 + Sulfate (R07812, EC 3.1.6.13). Catalysed by iduronate 2-sulfatase: IDS (103816359).
Step 3: (GlcA)2 (GlcN)1 (GlcNAc)1 (LIdoA)1 (S)3 <=> (GlcA)2 (GlcN)1 (GlcNAc)1 (S)3. G13035 + H2O <=> G13036 + L-Iduronic acid (R07813, EC 3.2.1.76). Catalysed by L-iduronidase: IDUA (103821276).
Step 4: (GlcA)2 (GlcN)1 (GlcNAc)1 (S)3 <=> (GlcA)2 (GlcN)1 (GlcNAc)1 (S)2. G13036 + H2O <=> G13037 + Sulfate (R07814, EC 3.10.1.1). Catalysed by N-sulfoglucosamine sulfohydrolase: SGSH (103819936).
Step 5: (GlcA)2 (GlcN)1 (GlcNAc)1 (S)2 <=> (GlcA)2 (GlcNAc)2 (S)2. Acetyl-CoA + G13037 <=> CoA + G13038 (R07815, EC 2.3.1.78). Catalysed by heparan-alpha-glucosaminide N-acetyltransferase: HGSNAT (103826250).
Step 6: (GlcA)2 (GlcNAc)2 (S)2 <=> (GlcA)2 (GlcNAc)1 (S)2. G13038 + H2O <=> G13039 + N-Acetyl-D-glucosamine (R07816, EC 3.2.1.50). Catalysed by alpha-N-acetylglucosaminidase: NAGLU (103821706).
Step 7: (GlcA)2 (GlcNAc)1 (S)2 <=> (GlcA)2 (GlcNAc)1 (S)1. Reaction R07817. No gene is listed for this step.
Step 8: (GlcA)2 (GlcNAc)1 (S)1 <=> (GlcA)1 (GlcNAc)1 (S)1. G13040 + H2O <=> G09660 + D-Glucuronate (R07818, EC 3.2.1.31). Catalysed by beta-glucuronidase: GUSB.
Step 9: (GlcA)1 (GlcNAc)1 (S)1 <=> (GlcA)1 (GlcNAc)1. G09660 + H2O <=> G02632 + Sulfate (R07819, EC 3.1.6.14). Catalysed by N-acetylglucosamine-6-sulfatase: GNS (103820401).

beta-Oxidation, peroxisome, VLCFA (module M00861, complete in this genome)
Step 1: (6Z,9Z,12Z,15Z,18Z,21Z)-Tetracosahexaenoyl-CoA => (2E,6Z,9Z,12Z,15Z,18Z,21Z)-Tetracosaheptaenoyl-CoA. (6Z,9Z,12Z,15Z,18Z,21Z)-Tetracosahexaenoyl-CoA + Oxygen <=> (2E,6Z,9Z,12Z,15Z,18Z,21Z)-Tetracosaheptaenoyl-CoA + Hydrogen peroxide (R07934, EC 1.3.3.6). Catalysed by acyl-CoA oxidase: ACOX1, ACOX3.
Step 2: (2E,6Z,9Z,12Z,15Z,18Z,21Z)-Tetracosaheptaenoyl-CoA => (3R,6Z,9Z,12Z,15Z,18Z,21Z)-3-Hydroxytetracosahexaenoyl-CoA. (3R,6Z,9Z,12Z,15Z,18Z,21Z)-3-Hydroxytetracosahexaenoyl-CoA <=> (2E,6Z,9Z,12Z,15Z,18Z,21Z)-Tetracosaheptaenoyl-CoA + H2O (R07935, EC 4.2.1.119). Catalysed by (3R)-3-hydroxyacyl-CoA dehydrogenase / 3a,7a,12a-trihydroxy-5b-cholest-24-enoyl-CoA hydratase / enoyl-CoA hydratase 2: HSD17B4 (103821465).
Step 3: (3R,6Z,9Z,12Z,15Z,18Z,21Z)-3-Hydroxytetracosahexaenoyl-CoA => (6Z,9Z,12Z,15Z,18Z,21Z)-3-Oxotetracosahexaenoyl-CoA. (3R,6Z,9Z,12Z,15Z,18Z,21Z)-3-Hydroxytetracosahexaenoyl-CoA + NAD+ <=> (6Z,9Z,12Z,15Z,18Z,21Z)-3-Oxotetracosahexaenoyl-CoA + NADH + H+ (R07936, EC 1.1.1.-). Catalysed by (3R)-3-hydroxyacyl-CoA dehydrogenase / 3a,7a,12a-trihydroxy-5b-cholest-24-enoyl-CoA hydratase / enoyl-CoA hydratase 2: HSD17B4.
Step 4: (6Z,9Z,12Z,15Z,18Z,21Z)-3-Oxotetracosahexaenoyl-CoA => (4Z,7Z,10Z,13Z,16Z,19Z)-Docosahexaenoyl-CoA. (4Z,7Z,10Z,13Z,16Z,19Z)-Docosahexaenoyl-CoA + Acetyl-CoA <=> CoA + (6Z,9Z,12Z,15Z,18Z,21Z)-3-Oxotetracosahexaenoyl-CoA (R07937, EC 2.3.1.16, 2.3.1.176). Catalysed by acetyl-CoA acyltransferase 1: ACAA1; sterol carrier protein 2: SCP2 (103815029).
Step 5: New starting compound: (6Z,9Z,12Z,15Z,18Z)-Tetracosapentaenoyl-CoA => (2E,6Z,9Z,12Z,15Z,18Z)-Tetracosahexaenoyl-CoA. (6Z,9Z,12Z,15Z,18Z)-Tetracosapentaenoyl-CoA + Oxygen <=> (2E,6Z,9Z,12Z,15Z,18Z)-Tetracosahexaenoyl-CoA + Hydrogen peroxide (R07950, EC 1.3.3.6). Catalysed by acyl-CoA oxidase: ACOX1, ACOX3.
Step 6: (2E,6Z,9Z,12Z,15Z,18Z)-Tetracosahexaenoyl-CoA => (3R,6Z,9Z,12Z,15Z,18Z)-3-Hydroxytetracosapentaenoyl-CoA. (3R,6Z,9Z,12Z,15Z,18Z)-3-Hydroxytetracosapentaenoyl-CoA <=> (2E,6Z,9Z,12Z,15Z,18Z)-Tetracosahexaenoyl-CoA + H2O (R07951, EC 4.2.1.119). Catalysed by (3R)-3-hydroxyacyl-CoA dehydrogenase / 3a,7a,12a-trihydroxy-5b-cholest-24-enoyl-CoA hydratase / enoyl-CoA hydratase 2: HSD17B4.
Step 7: (3R,6Z,9Z,12Z,15Z,18Z)-3-Hydroxytetracosapentaenoyl-CoA => (6Z,9Z,12Z,15Z,18Z)-3-Oxotetracosapentaenoyl-CoA. (3R,6Z,9Z,12Z,15Z,18Z)-3-Hydroxytetracosapentaenoyl-CoA + NAD+ <=> (6Z,9Z,12Z,15Z,18Z)-3-Oxotetracosapentaenoyl-CoA + NADH + H+ (R07952, EC 1.1.1.-). Catalysed by (3R)-3-hydroxyacyl-CoA dehydrogenase / 3a,7a,12a-trihydroxy-5b-cholest-24-enoyl-CoA hydratase / enoyl-CoA hydratase 2: HSD17B4.
Step 8: (6Z,9Z,12Z,15Z,18Z)-3-Oxotetracosapentaenoyl-CoA => (4Z,7Z,10Z,13Z,16Z)-Docosapentaenoyl-CoA. (4Z,7Z,10Z,13Z,16Z)-Docosapentaenoyl-CoA + Acetyl-CoA <=> CoA + (6Z,9Z,12Z,15Z,18Z)-3-Oxotetracosapentaenoyl-CoA (R07953, EC 2.3.1.16, 2.3.1.176). Catalysed by acetyl-CoA acyltransferase 1: ACAA1; sterol carrier protein 2: SCP2.

beta-Oxidation, peroxisome, tri/dihydroxycholestanoyl-CoA => choloyl/chenodeoxycholoyl-CoA (module M00862, complete in this genome)
Step 1: (25S)-3alpha,7alpha,12alpha-Trihydroxy-5beta-cholestan-26-oyl-CoA <=> (24E)-3alpha,7alpha,12alpha-Trihydroxy-5beta-cholest-24-enoyl-CoA. (25S)-3alpha,7alpha,12alpha-Trihydroxy-5beta-cholestan-26-oyl-CoA + Acceptor <=> (24E)-3alpha,7alpha,12alpha-Trihydroxy-5beta-cholest-24-enoyl-CoA + Reduced acceptor (R08735, EC 1.17.99.3). Catalysed by 3alpha,7alpha,12alpha-trihydroxy-5beta-cholestanoyl-CoA 24-hydroxylase: ACOX2 (103817065).
Step 2: (24E)-3alpha,7alpha,12alpha-Trihydroxy-5beta-cholest-24-enoyl-CoA <=> (24R,25R)-3alpha,7alpha,12alpha,24-Tetrahydroxy-5beta-cholestanoyl-CoA. (24R,25R)-3alpha,7alpha,12alpha,24-Tetrahydroxy-5beta-cholestanoyl-CoA <=> (24E)-3alpha,7alpha,12alpha-Trihydroxy-5beta-cholest-24-enoyl-CoA + H2O (R04813, EC 4.2.1.107). Catalysed by (3R)-3-hydroxyacyl-CoA dehydrogenase / 3a,7a,12a-trihydroxy-5b-cholest-24-enoyl-CoA hydratase / enoyl-CoA hydratase 2: HSD17B4.
Step 3: (24R,25R)-3alpha,7alpha,12alpha,24-Tetrahydroxy-5beta-cholestanoyl-CoA <=> 3alpha,7alpha,12alpha-Trihydroxy-5beta-24-oxocholestanoyl-CoA. (24R,25R)-3alpha,7alpha,12alpha,24-Tetrahydroxy-5beta-cholestanoyl-CoA + NAD+ <=> 3alpha,7alpha,12alpha-Trihydroxy-5beta-24-oxocholestanoyl-CoA + NADH + H+ (R04812, EC 1.1.1.-). Catalysed by (3R)-3-hydroxyacyl-CoA dehydrogenase / 3a,7a,12a-trihydroxy-5b-cholest-24-enoyl-CoA hydratase / enoyl-CoA hydratase 2: HSD17B4.
Step 4: 3alpha,7alpha,12alpha-Trihydroxy-5beta-24-oxocholestanoyl-CoA <=> Choloyl-CoA. Propanoyl-CoA + Choloyl-CoA <=> CoA + 3alpha,7alpha,12alpha-Trihydroxy-5beta-24-oxocholestanoyl-CoA (R03719, EC 2.3.1.176). Catalysed by sterol carrier protein 2: SCP2.
Step 5: New starting compound: (25S)-3alpha,7alpha-Dihydroxy-5beta-cholestanoyl-CoA <=> (24E)-3alpha,7alpha-Dihydroxy-5beta-cholest-24-enoyl-CoA. (25S)-3alpha,7alpha-Dihydroxy-5beta-cholestanoyl-CoA + Acceptor <=> (24E)-3alpha,7alpha-Dihydroxy-5beta-cholest-24-enoyl-CoA + Reduced acceptor (R08740, EC 1.17.99.3). Catalysed by 3alpha,7alpha,12alpha-trihydroxy-5beta-cholestanoyl-CoA 24-hydroxylase: ACOX2.
Step 6: (24E)-3alpha,7alpha-Dihydroxy-5beta-cholest-24-enoyl-CoA <=> (24R,25R)-3alpha,7alpha,24-Trihydroxy-5beta-cholestanoyl-CoA. (24E)-3alpha,7alpha-Dihydroxy-5beta-cholest-24-enoyl-CoA + H2O <=> (24R,25R)-3alpha,7alpha,24-Trihydroxy-5beta-cholestanoyl-CoA (R04809, EC 4.2.1.107). Catalysed by (3R)-3-hydroxyacyl-CoA dehydrogenase / 3a,7a,12a-trihydroxy-5b-cholest-24-enoyl-CoA hydratase / enoyl-CoA hydratase 2: HSD17B4.
Step 7: (24R,25R)-3alpha,7alpha,24-Trihydroxy-5beta-cholestanoyl-CoA <=> 3alpha,7alpha-Dihydroxy-5beta-24-oxocholestanoyl-CoA. (24R,25R)-3alpha,7alpha,24-Trihydroxy-5beta-cholestanoyl-CoA + NAD+ <=> 3alpha,7alpha-Dihydroxy-5beta-24-oxocholestanoyl-CoA + NADH + H+ (R04810, EC 1.1.1.-). Catalysed by (3R)-3-hydroxyacyl-CoA dehydrogenase / 3a,7a,12a-trihydroxy-5b-cholest-24-enoyl-CoA hydratase / enoyl-CoA hydratase 2: HSD17B4.
Step 8: 3alpha,7alpha-Dihydroxy-5beta-24-oxocholestanoyl-CoA <=> Chenodeoxycholoyl-CoA. Propanoyl-CoA + Chenodeoxycholoyl-CoA <=> CoA + 3alpha,7alpha-Dihydroxy-5beta-24-oxocholestanoyl-CoA (R04811, EC 2.3.1.176). Catalysed by sterol carrier protein 2: SCP2.

Ubiquinone biosynthesis, eukaryotes, 4-hydroxybenzoate + polyprenyl-PP => ubiquinone (module M00128, complete in this genome)
Step 1: 4-Hydroxybenzoate + all-trans-Polyprenyl diphosphate <=> 4-Hydroxy-3-polyprenylbenzoate. all-trans-Polyprenyl diphosphate + 4-Hydroxybenzoate <=> 4-Hydroxy-3-polyprenylbenzoate + Diphosphate (R05000, EC 2.5.1.39). Catalysed by 4-hydroxybenzoate polyprenyltransferase: COQ2 (103826089).
Step 2: 4-Hydroxy-3-polyprenylbenzoate <=> 3,4-Dihydroxy-5-polyprenylbenzoate. 4-Hydroxy-3-polyprenylbenzoate + 2 Reduced [2Fe-2S] ferredoxin + Oxygen + 2 H+ <=> 3,4-Dihydroxy-5-polyprenylbenzoate + 2 Oxidized [2Fe-2S] ferredoxin + H2O (R08770, EC 1.14.15.45). Catalysed by 4-hydroxy-3-polyprenylbenzoate 5-hydroxylase / 2-methoxy-6-polyprenylphenol 4-hydroxylase: COQ6 (103826532).
Step 3: 3,4-Dihydroxy-5-polyprenylbenzoate <=> 3-Methoxy-4-hydroxy-5-polyprenylbenzoate. 3,4-Dihydroxy-5-polyprenylbenzoate + S-Adenosyl-L-methionine <=> 3-Methoxy-4-hydroxy-5-polyprenylbenzoate + S-Adenosyl-L-homocysteine (R08771, EC 2.1.1.114). Catalysed by polyprenyldihydroxybenzoate methyltransferase / 3-demethylubiquinol 3-O-methyltransferase: COQ3 (103822333).
Step 4: 3-Methoxy-4-hydroxy-5-polyprenylbenzoate <=> 2-Polyprenyl-6-methoxyphenol. 3-Methoxy-4-hydroxy-5-polyprenylbenzoate <=> 2-Polyprenyl-6-methoxyphenol + CO2 (R08772, EC 4.1.1.130). Catalysed by 4-hydroxy-3-methoxy-5-polyprenylbenzoate decarboxylase: COQ4 (103819153).
Step 5: 2-Polyprenyl-6-methoxyphenol <=> 2-Methoxy-6-all-trans-polyprenyl-1,4-benzoquinol. 2-Polyprenyl-6-methoxyphenol + 2 Reduced [2Fe-2S] ferredoxin + Oxygen + 2 H+ <=> 2-Methoxy-6-all-trans-polyprenyl-1,4-benzoquinol + 2 Oxidized [2Fe-2S] ferredoxin + H2O (R13426, EC 1.14.15.46). Catalysed by 4-hydroxy-3-polyprenylbenzoate 5-hydroxylase / 2-methoxy-6-polyprenylphenol 4-hydroxylase: COQ6.
Step 6: 2-Methoxy-6-all-trans-polyprenyl-1,4-benzoquinol <=> 5-Methoxy-2-methyl-3-(all-trans-polyprenyl)benzene-1,4-diol. S-Adenosyl-L-methionine + 2-Methoxy-6-all-trans-polyprenyl-1,4-benzoquinol <=> S-Adenosyl-L-homocysteine + 5-Methoxy-2-methyl-3-(all-trans-polyprenyl)benzene-1,4-diol (R09737, EC 2.1.1.201). Catalysed by 2-methoxy-6-polyprenyl-1,4-benzoquinol methylase: COQ5 (103818253).
Step 7: 5-Methoxy-2-methyl-3-(all-trans-polyprenyl)benzene-1,4-diol => 2-Polyprenyl-3-methyl-6-methoxy-1,4-benzoquinone. Reaction R13456. No gene is listed for this step.
Step 8: 2-Polyprenyl-3-methyl-6-methoxy-1,4-benzoquinone <=> 2-Polyprenyl-3-methyl-5-hydroxy-6-methoxy-1,4-benzoquinone. 2-Polyprenyl-3-methyl-6-methoxy-1,4-benzoquinone + NADH + Oxygen <=> 2-Polyprenyl-3-methyl-5-hydroxy-6-methoxy-1,4-benzoquinone + NAD+ + H2O (R13408, EC 1.14.13.253). Catalysed by 3-demethoxyubiquinone 3-hydroxylase (NADH): COQ7 (103817892).
Step 9: 2-Polyprenyl-3-methyl-5-hydroxy-6-methoxy-1,4-benzoquinone <=> Ubiquinone. 2-Polyprenyl-3-methyl-5-hydroxy-6-methoxy-1,4-benzoquinone + S-Adenosyl-L-methionine <=> Ubiquinone + S-Adenosyl-L-homocysteine (R08781, EC 2.1.1.64). Catalysed by polyprenyldihydroxybenzoate methyltransferase / 3-demethylubiquinol 3-O-methyltransferase: COQ3.

Tryptophan metabolism, tryptophan => kynurenine => 2-aminomuconate (module M00038, complete in this genome)
Step 1: L-Tryptophan <=> L-Formylkynurenine. L-Tryptophan + Oxygen <=> L-Formylkynurenine (R00678, EC 1.13.11.11, 1.13.11.52). Catalysed by tryptophan 2,3-dioxygenase: TDO2 (103825954); indoleamine 2,3-dioxygenase: IDO2 (103822691).
Step 2: L-Formylkynurenine <=> L-Kynurenine. L-Formylkynurenine + H2O <=> Formate + L-Kynurenine (R01959, EC 3.5.1.9). Catalysed by arylformamidase: AFMID (103819924).
Step 3: L-Kynurenine <=> 3-Hydroxy-L-kynurenine. L-Kynurenine + Oxygen + NADPH + H+ <=> 3-Hydroxy-L-kynurenine + NADP+ + H2O (R01960, EC 1.14.13.9). Catalysed by kynurenine 3-monooxygenase: KMO (103814744).
Step 4: 3-Hydroxy-L-kynurenine <=> 3-Hydroxyanthranilate. 3-Hydroxy-L-kynurenine + H2O <=> 3-Hydroxyanthranilate + L-Alanine (R02668, EC 3.7.1.3). Catalysed by kynureninase: KYNU (103814267).
Step 5: 3-Hydroxyanthranilate <=> 2-Amino-3-carboxymuconate semialdehyde. 3-Hydroxyanthranilate + Oxygen <=> 2-Amino-3-carboxymuconate semialdehyde (R02665, EC 1.13.11.6). Catalysed by 3-hydroxyanthranilate 3,4-dioxygenase: HAAO (103817049).
Step 6: 2-Amino-3-carboxymuconate semialdehyde <=> 2-Aminomuconate semialdehyde. 2-Amino-3-carboxymuconate semialdehyde <=> 2-Aminomuconate semialdehyde + CO2 (R04323, EC 4.1.1.45). Catalysed by aminocarboxymuconate-semialdehyde decarboxylase: ACMSD (103814281).
Step 7: 2-Aminomuconate semialdehyde <=> 2-Aminomuconate. 2-Aminomuconate semialdehyde + NAD+ + H2O <=> 2-Aminomuconate + H+ + NADH (R03889, EC 1.2.1.32). Catalysed by aminomuconate-semialdehyde dehydrogenase: ALDH8A1 (103820552).

C5 isoprenoid biosynthesis, mevalonate pathway (module M00095, complete in this genome)
Step 1: Acetyl-CoA <=> Acetoacetyl-CoA. Reaction R00238 (ACAT2, ACAT1, ACAA2, HADHB, ACAA1), as in step 28 of module M00087.
